Metabolic pathways - Acinetobacter baumannii 1656-2 (part 2 of 8)
KEGG pathway abx01100
Organism: Acinetobacter baumannii 1656-2 (Prokaryotes > Bacteria > other Gammaproteobacteria > Acinetobacter)
Genes are placed on KEGG's reference pathway by orthology. The organism may not use every step.

## De novo purine biosynthesis, PRPP + glutamine => IMP (module M00048, complete in this genome)
(8) 1-(5-Phospho-D-ribosyl)-5-amino-4-imidazolecarboxylate <=> 1-(5'-Phosphoribosyl)-5-amino-4-(N-succinocarboxamide)-imidazole. ATP + 1-(5-Phospho-D-ribosyl)-5-amino-4-imidazolecarboxylate + L-Aspartate <=> ADP + Orthophosphate + 1-(5'-Phosphoribosyl)-5-amino-4-(N-succinocarboxamide)-imidazole (R04591, EC 6.3.2.6). Catalysed by phosphoribosylaminoimidazole-succinocarboxamide synthase: ABK1_3674.
(9) 1-(5'-Phosphoribosyl)-5-amino-4-(N-succinocarboxamide)-imidazole <=> 1-(5'-Phosphoribosyl)-5-amino-4-imidazolecarboxamide. 1-(5'-Phosphoribosyl)-5-amino-4-(N-succinocarboxamide)-imidazole <=> Fumarate + 1-(5'-Phosphoribosyl)-5-amino-4-imidazolecarboxamide (R04559, EC 4.3.2.2). Catalysed by adenylosuccinate lyase: ABK1_2769.
(10) 1-(5'-Phosphoribosyl)-5-amino-4-imidazolecarboxamide <=> 1-(5'-Phosphoribosyl)-5-formamido-4-imidazolecarboxamide. 10-Formyltetrahydrofolate + 1-(5'-Phosphoribosyl)-5-amino-4-imidazolecarboxamide <=> Tetrahydrofolate + 1-(5'-Phosphoribosyl)-5-formamido-4-imidazolecarboxamide (R04560, EC 2.1.2.3). Catalysed by phosphoribosylaminoimidazolecarboxamide formyltransferase / IMP cyclohydrolase: ABK1_1300.
(11) 1-(5'-Phosphoribosyl)-5-formamido-4-imidazolecarboxamide <=> IMP. IMP + H2O <=> 1-(5'-Phosphoribosyl)-5-formamido-4-imidazolecarboxamide (R01127, EC 3.5.4.10). Catalysed by phosphoribosylaminoimidazolecarboxamide formyltransferase / IMP cyclohydrolase: ABK1_1300.

## Valine/isoleucine biosynthesis, pyruvate => valine / 2-oxobutanoate => isoleucine (module M00019, complete in this genome)
(1) Pyruvate <=> (S)-2-Acetolactate. (S)-2-Acetolactate + CO2 <=> 2 Pyruvate (R00226, EC 2.2.1.6). Catalysed by acetolactate synthase I/II/III large subunit: ABK1_0585, ABK1_0943; acetolactate synthase I/III small subunit: ABK1_0586.
(2) (S)-2-Acetolactate <=> 3-Hydroxy-3-methyl-2-oxobutanoic acid (R05071, EC 1.1.1.86). Catalysed by ketol-acid reductoisomerase: ABK1_0587.
(3) 3-Hydroxy-3-methyl-2-oxobutanoic acid => (R)-2,3-Dihydroxy-3-methylbutanoate. (R)-2,3-Dihydroxy-3-methylbutanoate + NADP+ <=> 3-Hydroxy-3-methyl-2-oxobutanoic acid + NADPH + H+ (R04440, EC 1.1.1.86). Catalysed by ketol-acid reductoisomerase: ABK1_0587.
Alternative to steps 2-3: (S)-2-Acetolactate => (R)-2,3-Dihydroxy-3-methylbutanoate. (R)-2,3-Dihydroxy-3-methylbutanoate + NADP+ <=> (S)-2-Acetolactate + NADPH + H+ (R04439, EC 1.1.1.86). Catalysed by ketol-acid reductoisomerase: ABK1_0587.
(4) (R)-2,3-Dihydroxy-3-methylbutanoate <=> 3-Methyl-2-oxobutanoic acid. (R)-2,3-Dihydroxy-3-methylbutanoate <=> 3-Methyl-2-oxobutanoic acid + H2O (R04441, EC 4.2.1.9). Catalysed by dihydroxy-acid dehydratase: ABK1_3708.
(5) 3-Methyl-2-oxobutanoic acid <=> L-Valine. L-Valine + 2-Oxoglutarate <=> 3-Methyl-2-oxobutanoic acid + L-Glutamate (R01214, EC 2.6.1.42). Catalysed by branched-chain amino acid aminotransferase: ABK1_3208.
(6) New starting compound: 2-Oxobutanoate <=> (S)-2-Aceto-2-hydroxybutanoate. Pyruvate + 2-Oxobutanoate <=> (S)-2-Aceto-2-hydroxybutanoate + CO2 (R08648, EC 2.2.1.6). Catalysed by acetolactate synthase I/II/III large subunit: ABK1_0585, ABK1_0943; acetolactate synthase I/III small subunit: ABK1_0586.
(7) (S)-2-Aceto-2-hydroxybutanoate <=> (R)-3-Hydroxy-3-methyl-2-oxopentanoate (R05069, EC 1.1.1.86). Catalysed by ketol-acid reductoisomerase: ABK1_0587.
(8) (R)-3-Hydroxy-3-methyl-2-oxopentanoate => (R)-2,3-Dihydroxy-3-methylpentanoate. (R)-2,3-Dihydroxy-3-methylpentanoate + NADP+ <=> (R)-3-Hydroxy-3-methyl-2-oxopentanoate + NADPH + H+ (R05068, EC 1.1.1.86). Catalysed by ketol-acid reductoisomerase: ABK1_0587.
(9) (R)-2,3-Dihydroxy-3-methylpentanoate <=> (S)-3-Methyl-2-oxopentanoic acid. (R)-2,3-Dihydroxy-3-methylpentanoate <=> (S)-3-Methyl-2-oxopentanoic acid + H2O (R05070, EC 4.2.1.9). Catalysed by dihydroxy-acid dehydratase: ABK1_3708.
(10) (S)-3-Methyl-2-oxopentanoic acid <=> L-Isoleucine. L-Isoleucine + 2-Oxoglutarate <=> (S)-3-Methyl-2-oxopentanoic acid + L-Glutamate (R02199, EC 2.6.1.42). Catalysed by branched-chain amino acid aminotransferase: ABK1_3208.

## Lysine biosynthesis, succinyl-DAP pathway, aspartate => lysine (module M00016, complete in this genome)
(1) L-Aspartate <=> 4-Phospho-L-aspartate. ATP + L-Aspartate <=> ADP + 4-Phospho-L-aspartate (R00480, EC 2.7.2.4). Catalysed by aspartate kinase: ABK1_1608.
(2) 4-Phospho-L-aspartate <=> L-Aspartate 4-semialdehyde. L-Aspartate 4-semialdehyde + Orthophosphate + NADP+ <=> 4-Phospho-L-aspartate + NADPH + H+ (R02291, EC 1.2.1.11). Catalysed by aspartate-semialdehyde dehydrogenase: ABK1_0469.
(3) L-Aspartate 4-semialdehyde <=> (2S,4S)-4-Hydroxy-2,3,4,5-tetrahydrodipicolinate. L-Aspartate 4-semialdehyde + Pyruvate <=> (2S,4S)-4-Hydroxy-2,3,4,5-tetrahydrodipicolinate + H2O (R10147, EC 4.3.3.7). Catalysed by 4-hydroxy-tetrahydrodipicolinate synthase: ABK1_0230, ABK1_0904, ABK1_3672.
(4) (2S,4S)-4-Hydroxy-2,3,4,5-tetrahydrodipicolinate <=> 2,3,4,5-Tetrahydrodipicolinate. 2,3,4,5-Tetrahydrodipicolinate + NAD+ + H2O <=> (2S,4S)-4-Hydroxy-2,3,4,5-tetrahydrodipicolinate + NADH + H+ (R04198, EC 1.17.1.8). Catalysed by 4-hydroxy-tetrahydrodipicolinate reductase: ABK1_3695. Alternatively: 2,3,4,5-Tetrahydrodipicolinate + NADP+ + H2O <=> (2S,4S)-4-Hydroxy-2,3,4,5-tetrahydrodipicolinate + NADPH + H+ (R04199, EC 1.17.1.8). Catalysed by 4-hydroxy-tetrahydrodipicolinate reductase: ABK1_3695.
(5) 2,3,4,5-Tetrahydrodipicolinate <=> N-Succinyl-2-L-amino-6-oxoheptanedioate. Succinyl-CoA + 2,3,4,5-Tetrahydrodipicolinate + H2O <=> CoA + N-Succinyl-2-L-amino-6-oxoheptanedioate (R04365, EC 2.3.1.117). Catalysed by 2,3,4,5-tetrahydropyridine-2,6-dicarboxylate N-succinyltransferase: ABK1_2868.
(6) N-Succinyl-2-L-amino-6-oxoheptanedioate <=> N-Succinyl-LL-2,6-diaminoheptanedioate. N-Succinyl-LL-2,6-diaminoheptanedioate + 2-Oxoglutarate <=> N-Succinyl-2-L-amino-6-oxoheptanedioate + L-Glutamate (R04475, EC 2.6.1.17). Catalysed by acetylornithine/N-succinyldiaminopimelate aminotransferase: ABK1_2517; N-succinyldiaminopimelate aminotransferase: ABK1_1966.
(7) N-Succinyl-LL-2,6-diaminoheptanedioate <=> LL-2,6-Diaminoheptanedioate. N-Succinyl-LL-2,6-diaminoheptanedioate + H2O <=> Succinate + LL-2,6-Diaminoheptanedioate (R02734, EC 3.5.1.18). Catalysed by succinyl-diaminopimelate desuccinylase: ABK1_3109.
(8) LL-2,6-Diaminoheptanedioate <=> meso-2,6-Diaminoheptanedioate (R02735, EC 5.1.1.7). Catalysed by diaminopimelate epimerase: ABK1_2928.
(9) meso-2,6-Diaminoheptanedioate <=> L-Lysine. meso-2,6-Diaminoheptanedioate <=> L-Lysine + CO2 (R00451, EC 4.1.1.20). Catalysed by diaminopimelate decarboxylase: ABK1_2929.

## Heme biosynthesis, plants and bacteria, glutamate => heme (module M00121, complete in this genome)
(1) L-Glutamate <=> L-Glutamyl-tRNA(Glu). tRNA(Glu) + L-Glutamate + ATP <=> L-Glutamyl-tRNA(Glu) + Diphosphate + AMP (R05578, EC 6.1.1.17). Catalysed by glutamyl-tRNA synthetase: ABK1_3457.
(2) L-Glutamyl-tRNA(Glu) <=> (S)-4-Amino-5-oxopentanoate. L-Glutamyl-tRNA(Glu) + NADPH + H+ <=> (S)-4-Amino-5-oxopentanoate + tRNA(Glu) + NADP+ (R04109, EC 1.2.1.70). Catalysed by glutamyl-tRNA reductase: ABK1_0829.
(3) (S)-4-Amino-5-oxopentanoate <=> 5-Aminolevulinate. 5-Aminolevulinate <=> (S)-4-Amino-5-oxopentanoate (R02272, EC 5.4.3.8). Catalysed by glutamate-1-semialdehyde 2,1-aminomutase: ABK1_2794.
(4) 5-Aminolevulinate <=> Porphobilinogen. 2 5-Aminolevulinate <=> Porphobilinogen + 2 H2O (R00036, EC 4.2.1.24). Catalysed by porphobilinogen synthase: ABK1_0894.
(5) Porphobilinogen <=> Hydroxymethylbilane. 4 Porphobilinogen + H2O <=> Hydroxymethylbilane + 4 Ammonia (R00084, EC 2.5.1.61). Catalysed by hydroxymethylbilane synthase: ABK1_0311.
(6) Hydroxymethylbilane <=> Uroporphyrinogen III. Hydroxymethylbilane <=> Uroporphyrinogen III + H2O (R03165, EC 4.2.1.75). Catalysed by uroporphyrinogen-III synthase: ABK1_0312.
(7) Uroporphyrinogen III <=> Coproporphyrinogen III. Uroporphyrinogen III <=> Coproporphyrinogen III + 4 CO2 (R03197, EC 4.1.1.37). Catalysed by uroporphyrinogen decarboxylase: ABK1_2686.
(8) Coproporphyrinogen III <=> Protoporphyrinogen IX. Coproporphyrinogen III + Oxygen <=> Protoporphyrinogen IX + 2 CO2 + 2 H2O (R03220, EC 1.3.3.3). Catalysed by coproporphyrinogen III oxidase: ABK1_3357.
(9) Protoporphyrinogen IX <=> Protoporphyrin. Protoporphyrinogen IX + 3 Acceptor <=> Protoporphyrin + 3 Reduced acceptor (R12605, EC 1.3.99.-). Catalysed by protoporphyrinogen IX oxidase: ABK1_0850.
(10) Protoporphyrin <=> Heme. Protoporphyrin + Fe2+ <=> Heme + 2 H+ (R00310, EC 4.98.1.1). Catalysed by protoporphyrin/coproporphyrin ferrochelatase: ABK1_0421.

## Pimeloyl-ACP biosynthesis, BioC-BioH pathway, malonyl-ACP => pimeloyl-ACP (module M00572, complete in this genome)
(1) Malonyl-[acyl-carrier protein] <=> Malonyl-[acp] methyl ester. S-Adenosyl-L-methionine + Malonyl-[acyl-carrier protein] <=> S-Adenosyl-L-homocysteine + Malonyl-[acp] methyl ester (R09543, EC 2.1.1.197). Catalysed by malonyl-CoA O-methyltransferase: ABK1_0805.
(2) Malonyl-[acp] methyl ester <=> 3-Ketoglutaryl-[acp] methyl ester. Malonyl-[acp] methyl ester + Malonyl-[acyl-carrier protein] <=> 3-Ketoglutaryl-[acp] methyl ester + CO2 + Acyl-carrier protein (R10115, EC 2.3.1.179, 2.3.1.41). Catalysed by 3-oxoacyl-[acyl-carrier-protein] synthase I: ABK1_0120, ABK1_0565, ABK1_0851; 3-oxoacyl-[acyl-carrier-protein] synthase II: ABK1_0568.
(3) 3-Ketoglutaryl-[acp] methyl ester <=> 3-Hydroxyglutaryl-[acp] methyl ester. 3-Ketoglutaryl-[acp] methyl ester + NADPH + H+ <=> 3-Hydroxyglutaryl-[acp] methyl ester + NADP+ (R10116, EC 1.1.1.100). Catalysed by 3-oxoacyl-[acyl-carrier protein] reductase: ABK1_0567, ABK1_0815, ABK1_1480, ABK1_1901, ABK1_2411, ABK1_2438.
(4) 3-Hydroxyglutaryl-[acp] methyl ester <=> Enoylglutaryl-[acp] methyl ester. 3-Hydroxyglutaryl-[acp] methyl ester <=> Enoylglutaryl-[acp] methyl ester + H2O (R10117, EC 4.2.1.59). Catalysed by 3-hydroxyacyl-[acyl-carrier-protein] dehydratase: ABK1_2553.
(5) Enoylglutaryl-[acp] methyl ester <=> Glutaryl-[acp] methyl ester. Enoylglutaryl-[acp] methyl ester + NADPH + H+ <=> Glutaryl-[acp] methyl ester + NADP+ (R10118, EC 1.3.1.10). Catalysed by enoyl-[acyl-carrier protein] reductase I: ABK1_0577.
(6) Glutaryl-[acp] methyl ester <=> 3-Ketopimeloyl-[acp] methyl ester. Glutaryl-[acp] methyl ester + Malonyl-[acyl-carrier protein] <=> 3-Ketopimeloyl-[acp] methyl ester + CO2 + Acyl-carrier protein (R10119, EC 2.3.1.179, 2.3.1.41). Catalysed by 3-oxoacyl-[acyl-carrier-protein] synthase I: ABK1_0120, ABK1_0565, ABK1_0851; 3-oxoacyl-[acyl-carrier-protein] synthase II: ABK1_0568.
(7) 3-Ketopimeloyl-[acp] methyl ester <=> 3-Hydroxypimeloyl-[acp] methyl ester. 3-Ketopimeloyl-[acp] methyl ester + NADPH + H+ <=> 3-Hydroxypimeloyl-[acp] methyl ester + NADP+ (R10120, EC 1.1.1.100). Catalysed by 3-oxoacyl-[acyl-carrier protein] reductase: ABK1_0567, ABK1_0815, ABK1_1480, ABK1_1901, ABK1_2411, ABK1_2438.
(8) 3-Hydroxypimeloyl-[acp] methyl ester <=> Enoylpimeloyl-[acp] methyl ester. 3-Hydroxypimeloyl-[acp] methyl ester <=> Enoylpimeloyl-[acp] methyl ester + H2O (R10121, EC 4.2.1.59). Catalysed by 3-hydroxyacyl-[acyl-carrier-protein] dehydratase: ABK1_2553.
(9) Enoylpimeloyl-[acp] methyl ester <=> Pimeloyl-[acyl-carrier protein] methyl ester. Enoylpimeloyl-[acp] methyl ester + NADPH + H+ <=> Pimeloyl-[acyl-carrier protein] methyl ester + NADP+ (R10122, EC 1.3.1.10). Catalysed by enoyl-[acyl-carrier protein] reductase I: ABK1_0577.
(10) Pimeloyl-[acyl-carrier protein] methyl ester <=> Pimeloyl-[acyl-carrier protein]. Pimeloyl-[acyl-carrier protein] methyl ester + H2O <=> Pimeloyl-[acyl-carrier protein] + Methanol (R09725, EC 3.1.1.85). Catalysed by pimeloyl-[acyl-carrier protein] methyl ester esterase: ABK1_0802.

## Histidine biosynthesis, PRPP => histidine (module M00026, complete in this genome)
(1) 5-Phospho-alpha-D-ribose 1-diphosphate <=> 1-(5-Phospho-D-ribosyl)-ATP. 1-(5-Phospho-D-ribosyl)-ATP + Diphosphate <=> ATP + 5-Phospho-alpha-D-ribose 1-diphosphate (R01071, EC 2.4.2.17). Catalysed by ATP phosphoribosyltransferase: ABK1_0668; ATP phosphoribosyltransferase regulatory subunit: ABK1_1611.
(2) 1-(5-Phospho-D-ribosyl)-ATP <=> Phosphoribosyl-AMP. 1-(5-Phospho-D-ribosyl)-ATP + H2O <=> Phosphoribosyl-AMP + Diphosphate (R04035, EC 3.6.1.31). Catalysed by phosphoribosyl-AMP cyclohydrolase / phosphoribosyl-ATP pyrophosphohydrolase: ABK1_0387.
(3) Phosphoribosyl-AMP <=> 5-(5-Phospho-D-ribosylaminoformimino)-1-(5-phosphoribosyl)-imidazole-4-carboxamide. Phosphoribosyl-AMP + H2O <=> 5-(5-Phospho-D-ribosylaminoformimino)-1-(5-phosphoribosyl)-imidazole-4-carboxamide (R04037, EC 3.5.4.19). Catalysed by phosphoribosyl-AMP cyclohydrolase / phosphoribosyl-ATP pyrophosphohydrolase: ABK1_0387.
(4) 5-(5-Phospho-D-ribosylaminoformimino)-1-(5-phosphoribosyl)-imidazole-4-carboxamide <=> N-(5'-Phospho-D-1'-ribulosylformimino)-5-amino-1-(5''-phospho-D-ribosyl)-4-imidazolecarboxamide (R04640, EC 5.3.1.16). Catalysed by phosphoribosylformimino-5-aminoimidazole carboxamide ribotide isomerase: ABK1_3484.
(5) N-(5'-Phospho-D-1'-ribulosylformimino)-5-amino-1-(5''-phospho-D-ribosyl)-4-imidazolecarboxamide <=> D-erythro-1-(Imidazol-4-yl)glycerol 3-phosphate. N-(5'-Phospho-D-1'-ribulosylformimino)-5-amino-1-(5''-phospho-D-ribosyl)-4-imidazolecarboxamide + L-Glutamine <=> D-erythro-1-(Imidazol-4-yl)glycerol 3-phosphate + 1-(5'-Phosphoribosyl)-5-amino-4-imidazolecarboxamide + L-Glutamate (R04558, EC 4.3.2.10). Catalysed by imidazole glycerol-phosphate synthase subunit HisF: ABK1_3490; imidazole glycerol-phosphate synthase subunit HisH: ABK1_3481.
(6) D-erythro-1-(Imidazol-4-yl)glycerol 3-phosphate <=> 3-(Imidazol-4-yl)-2-oxopropyl phosphate. D-erythro-1-(Imidazol-4-yl)glycerol 3-phosphate <=> 3-(Imidazol-4-yl)-2-oxopropyl phosphate + H2O (R03457, EC 4.2.1.19). Catalysed by imidazoleglycerol-phosphate dehydratase: ABK1_3480.
(7) 3-(Imidazol-4-yl)-2-oxopropyl phosphate <=> L-Histidinol phosphate. L-Histidinol phosphate + 2-Oxoglutarate <=> 3-(Imidazol-4-yl)-2-oxopropyl phosphate + L-Glutamate (R03243, EC 2.6.1.9). Catalysed by histidinol-phosphate aminotransferase: ABK1_0670.
(8) L-Histidinol phosphate <=> L-Histidinol. Reaction R03013. No gene is listed for this step.
(9) L-Histidinol <=> L-Histidinal. L-Histidinol + NAD+ <=> L-Histidinal + NADH + H+ (R03012, EC 1.1.1.23). Catalysed by histidinol dehydrogenase: ABK1_0669.
(10) L-Histidinal <=> L-Histidine. L-Histidinal + H2O + NAD+ <=> L-Histidine + NADH + H+ (R01163, EC 1.1.1.23). Catalysed by histidinol dehydrogenase: ABK1_0669.

## Gluconeogenesis, oxaloacetate => fructose-6P (module M00003, complete in this genome)
(1) Oxaloacetate <=> Phosphoenolpyruvate. GTP + Oxaloacetate <=> GDP + Phosphoenolpyruvate + CO2 (R00431, EC 4.1.1.32). Catalysed by phosphoenolpyruvate carboxykinase (GTP): ABK1_2967. Alternatively: ITP + Oxaloacetate <=> IDP + Phosphoenolpyruvate + CO2 (R00726, EC 4.1.1.32). Catalysed by phosphoenolpyruvate carboxykinase (GTP): ABK1_2967.
(2) Phosphoenolpyruvate <=> 2-Phospho-D-glycerate. 2-Phospho-D-glycerate <=> Phosphoenolpyruvate + H2O (R00658, EC 4.2.1.11). Catalysed by enolase 1/2/3: ABK1_2474.
(3) 2-Phospho-D-glycerate <=> 3-Phospho-D-glycerate (R01518, EC 5.4.2.12). Catalysed by 2,3-bisphosphoglycerate-independent phosphoglycerate mutase: ABK1_0282.
(4) 3-Phospho-D-glycerate <=> 3-Phospho-D-glyceroyl phosphate. ATP + 3-Phospho-D-glycerate <=> ADP + 3-Phospho-D-glyceroyl phosphate (R01512, EC 2.7.2.3). Catalysed by phosphoglycerate kinase: ABK1_2049.
(5) 3-Phospho-D-glyceroyl phosphate <=> D-Glyceraldehyde 3-phosphate. D-Glyceraldehyde 3-phosphate + Orthophosphate + NAD+ <=> 3-Phospho-D-glyceroyl phosphate + NADH + H+ (R01061, EC 1.2.1.12). Catalysed by glyceraldehyde 3-phosphate dehydrogenase (phosphorylating): ABK1_1610, ABK1_2833.
(6) D-Glyceraldehyde 3-phosphate <=> Glycerone phosphate (R01015, EC 5.3.1.1). Catalysed by triosephosphate isomerase (TIM): ABK1_0373.
(7) Glycerone phosphate + D-Glyceraldehyde 3-phosphate <=> D-Fructose 1,6-bisphosphate. D-Fructose 1,6-bisphosphate <=> Glycerone phosphate + D-Glyceraldehyde 3-phosphate (R01068, EC 4.1.2.13). Catalysed by fructose-bisphosphate aldolase, class II: ABK1_2051.
(8) D-Fructose 1,6-bisphosphate <=> D-Fructose 6-phosphate. D-Fructose 1,6-bisphosphate + H2O <=> D-Fructose 6-phosphate + Orthophosphate (R00762, EC 3.1.3.11). Catalysed by fructose-1,6-bisphosphatase I: ABK1_2892.

## Methylcitrate cycle (module M00982, complete in this genome)
(1) Oxaloacetate + Propanoyl-CoA <=> 2-Methylcitrate. 2-Methylcitrate + CoA <=> Propanoyl-CoA + Oxaloacetate + H2O (R00931, EC 2.3.3.5). Catalysed by 2-methylcitrate synthase: ABK1_0113.
(2) 2-Methylcitrate <=> 2-Methyl-trans-aconitate. 2-Methylcitrate <=> 2-Methyl-trans-aconitate + H2O (R11263, EC 4.2.1.117). Catalysed by 2-methylcitrate dehydratase (2-methyl-trans-aconitate forming): ABK1_0114.
(3) 2-Methyl-trans-aconitate <=> (Z)-But-2-ene-1,2,3-tricarboxylate (R11264, EC 5.3.3.-). Catalysed by 2-methylaconitate isomerase: ABK1_3064.
(4) (Z)-But-2-ene-1,2,3-tricarboxylate <=> (2S,3R)-3-Hydroxybutane-1,2,3-tricarboxylate. (2S,3R)-3-Hydroxybutane-1,2,3-tricarboxylate <=> (Z)-But-2-ene-1,2,3-tricarboxylate + H2O (R04425, EC 4.2.1.99). Catalysed by aconitate hydratase 2 / 2-methylisocitrate dehydratase: ABK1_1410; aconitate hydratase A / 2-methylisocitrate dehydratase: ABK1_0597.
(5) (2S,3R)-3-Hydroxybutane-1,2,3-tricarboxylate <=> Succinate. (2S,3R)-3-Hydroxybutane-1,2,3-tricarboxylate <=> Pyruvate + Succinate (R00409, EC 4.1.3.30). Catalysed by isocitrate/methylisocitrate lyase: ABK1_0994; methylisocitrate lyase: ABK1_0112.
(6) Succinate <=> Fumarate. Reaction R02164 (ABK1_3011, ABK1_3010, ABK1_3013, ABK1_3012), as in step 8 of module M00009.
(7) Fumarate <=> (S)-Malate. Reaction R01082 (ABK1_0523, ABK1_2577), as in step 9 of module M00009.
(8) (S)-Malate <=> Oxaloacetate. Reaction R00342 (ABK1_3272), as in step 10 of module M00009. Alternatively: Reaction R00361 (ABK1_0912), as in step 10 of module M00009.

## Deoxyribonucleotide biosynthesis, ADP/GDP/CDP/UDP => dATP/dGTP/dCTP/dUTP (module M00053, complete in this genome)
(1) ADP <=> dADP. dADP + Thioredoxin disulfide + H2O <=> Thioredoxin + ADP (R02017, EC 1.17.4.1). Catalysed by ribonucleoside-diphosphate reductase alpha chain: ABK1_0743; ribonucleoside-diphosphate reductase beta chain: ABK1_0741.
(2) dADP <=> dATP. ATP + dADP <=> ADP + dATP (R01137, EC 2.7.4.6). Catalysed by nucleoside-diphosphate kinase: ABK1_0539.
(3) New starting compound: GDP <=> dGDP. dGDP + Thioredoxin disulfide + H2O <=> GDP + Thioredoxin (R02019, EC 1.17.4.1). Catalysed by ribonucleoside-diphosphate reductase alpha chain: ABK1_0743; ribonucleoside-diphosphate reductase beta chain: ABK1_0741.
(4) dGDP <=> dGTP. ATP + dGDP <=> ADP + dGTP (R01857, EC 2.7.4.6). Catalysed by nucleoside-diphosphate kinase: ABK1_0539.
(5) New starting compound: CDP <=> dCDP. dCDP + Thioredoxin disulfide + H2O <=> Thioredoxin + CDP (R02024, EC 1.17.4.1). Catalysed by ribonucleoside-diphosphate reductase alpha chain: ABK1_0743; ribonucleoside-diphosphate reductase beta chain: ABK1_0741.
(6) dCDP <=> dCTP. ATP + dCDP <=> ADP + dCTP (R02326, EC 2.7.4.6). Catalysed by nucleoside-diphosphate kinase: ABK1_0539.
(7) New starting compound: UDP <=> dUDP. dUDP + Thioredoxin disulfide + H2O <=> Thioredoxin + UDP (R02018, EC 1.17.4.1). Catalysed by ribonucleoside-diphosphate reductase alpha chain: ABK1_0743; ribonucleoside-diphosphate reductase beta chain: ABK1_0741.
(8) dUDP <=> dUTP. ATP + dUDP <=> ADP + dUTP (R02331, EC 2.7.4.6). Catalysed by nucleoside-diphosphate kinase: ABK1_0539.

## Benzoate degradation, benzoate => catechol / methylbenzoate => methylcatechol (module M00551, complete in this genome)
(1) Benzoate <=> (1R,6S)-1,6-Dihydroxycyclohexa-2,4-diene-1-carboxylate. Benzoate + NADH + H+ + Oxygen <=> (1R,6S)-1,6-Dihydroxycyclohexa-2,4-diene-1-carboxylate + NAD+ (R05621, EC 1.14.12.10). Catalysed by benzoate/toluate 1,2-dioxygenase subunit alpha: ABK1_1647; benzoate/toluate 1,2-dioxygenase subunit beta: ABK1_1646; benzoate/toluate 1,2-dioxygenase reductase component: ABK1_1645.
(2) (1R,6S)-1,6-Dihydroxycyclohexa-2,4-diene-1-carboxylate <=> Catechol. (1R,6S)-1,6-Dihydroxycyclohexa-2,4-diene-1-carboxylate + NAD+ <=> Catechol + NADH + CO2 + H+ (R00813, EC 1.3.1.25). Catalysed by dihydroxycyclohexadiene carboxylate dehydrogenase: ABK1_1644.
(3) New starting compound: Toluate <=> cis-1,2-Dihydroxy-4-methylcyclohexa-3,5-diene-1-carboxylate. Toluate + Oxygen + NADH + H+ <=> cis-1,2-Dihydroxy-4-methylcyclohexa-3,5-diene-1-carboxylate + NAD+ (R05290, EC 1.14.12.-). Catalysed by benzoate/toluate 1,2-dioxygenase subunit alpha: ABK1_1647; benzoate/toluate 1,2-dioxygenase subunit beta: ABK1_1646; benzoate/toluate 1,2-dioxygenase reductase component: ABK1_1645.
(4) cis-1,2-Dihydroxy-4-methylcyclohexa-3,5-diene-1-carboxylate <=> 4-Methylcatechol. cis-1,2-Dihydroxy-4-methylcyclohexa-3,5-diene-1-carboxylate + NAD+ <=> 4-Methylcatechol + CO2 + NADH + H+ (R05292, EC 1.3.1.67). Catalysed by dihydroxycyclohexadiene carboxylate dehydrogenase: ABK1_1644.
(5) New starting compound: o-Toluate <=> 1,2-Dihydroxy-6-methylcyclohexa-3,5-dienecarboxylate. o-Toluate + Oxygen + NADH + H+ <=> 1,2-Dihydroxy-6-methylcyclohexa-3,5-dienecarboxylate + NAD+ (R05428, EC 1.14.12.-). Catalysed by benzoate/toluate 1,2-dioxygenase subunit alpha: ABK1_1647; benzoate/toluate 1,2-dioxygenase subunit beta: ABK1_1646; benzoate/toluate 1,2-dioxygenase reductase component: ABK1_1645.
(6) 1,2-Dihydroxy-6-methylcyclohexa-3,5-dienecarboxylate <=> 2,3-Dihydroxytoluene. 1,2-Dihydroxy-6-methylcyclohexa-3,5-dienecarboxylate + NAD+ <=> 2,3-Dihydroxytoluene + NADH + CO2 + H+ (R05314, EC 1.3.1.68). Catalysed by dihydroxycyclohexadiene carboxylate dehydrogenase: ABK1_1644.
(7) New starting compound: m-Methylbenzoate <=> 1,6-Dihydroxy-5-methylcyclohexa-2,4-dienecarboxylate. m-Methylbenzoate + NADH + Oxygen + H+ <=> 1,6-Dihydroxy-5-methylcyclohexa-2,4-dienecarboxylate + NAD+ (R05665, EC 1.14.12.-). Catalysed by benzoate/toluate 1,2-dioxygenase subunit alpha: ABK1_1647; benzoate/toluate 1,2-dioxygenase subunit beta: ABK1_1646; benzoate/toluate 1,2-dioxygenase reductase component: ABK1_1645.
(8) 1,6-Dihydroxy-5-methylcyclohexa-2,4-dienecarboxylate <=> 2,3-Dihydroxytoluene. 1,6-Dihydroxy-5-methylcyclohexa-2,4-dienecarboxylate + NAD+ <=> 2,3-Dihydroxytoluene + CO2 + NADH + H+ (R05309, EC 1.3.1.-). Catalysed by dihydroxycyclohexadiene carboxylate dehydrogenase: ABK1_1644.

## Siroheme biosynthesis, glutamyl-tRNA => siroheme (module M00846, complete in this genome)
(1) L-Glutamyl-tRNA(Glu) <=> (S)-4-Amino-5-oxopentanoate. Reaction R04109 (ABK1_0829), as in step 2 of module M00121.
(2) (S)-4-Amino-5-oxopentanoate <=> 5-Aminolevulinate. Reaction R02272 (ABK1_2794), as in step 3 of module M00121.
(3) 5-Aminolevulinate <=> Porphobilinogen. Reaction R00036 (ABK1_0894), as in step 4 of module M00121.
(4) Porphobilinogen <=> Hydroxymethylbilane. Reaction R00084 (ABK1_0311), as in step 5 of module M00121.
(5) Hydroxymethylbilane <=> Uroporphyrinogen III. Reaction R03165 (ABK1_0312), as in step 6 of module M00121.
(6) Uroporphyrinogen III <=> Precorrin 2. 2 S-Adenosyl-L-methionine + Uroporphyrinogen III <=> 2 S-Adenosyl-L-homocysteine + Precorrin 2 (R03194, EC 2.1.1.107). Catalysed by uroporphyrin-III C-methyltransferase / precorrin-2 dehydrogenase / sirohydrochlorin ferrochelatase: ABK1_3029.
(7) Precorrin 2 <=> Sirohydrochlorin. Precorrin 2 + NAD+ <=> Sirohydrochlorin + NADH + H+ (R03947, EC 1.3.1.76). Catalysed by uroporphyrin-III C-methyltransferase / precorrin-2 dehydrogenase / sirohydrochlorin ferrochelatase: ABK1_3029.
(8) Sirohydrochlorin <=> Siroheme. Siroheme + 2 H+ <=> Fe2+ + Sirohydrochlorin (R02864, EC 4.99.1.4). Catalysed by uroporphyrin-III C-methyltransferase / precorrin-2 dehydrogenase / sirohydrochlorin ferrochelatase: ABK1_3029.

## PreQ1 biosynthesis, GTP => 7-Aminomethyl-7-deazaguanine (module M00988, complete in this genome)
(1) GTP <=> Formamidopyrimidine nucleoside triphosphate. Reaction R00428 (ABK1_2678), as in step 1 of module M00126.
(2) Formamidopyrimidine nucleoside triphosphate <=> 2,5-Diaminopyrimidine nucleoside triphosphate. Reaction R05046 (ABK1_2678), as in step 2 of module M00126.
(3) 2,5-Diaminopyrimidine nucleoside triphosphate <=> 2,5-Diamino-6-(5'-triphosphoryl-3',4'-trihydroxy-2'-oxopentyl)-amino-4-oxopyrimidine. Reaction R05048 (ABK1_2678), as in step 3 of module M00126.
(4) 2,5-Diamino-6-(5'-triphosphoryl-3',4'-trihydroxy-2'-oxopentyl)-amino-4-oxopyrimidine <=> 7,8-Dihydroneopterin 3'-triphosphate. Reaction R04639 (ABK1_2678), as in step 4 of module M00126.
(5) 7,8-Dihydroneopterin 3'-triphosphate <=> 6-Carboxy-5,6,7,8-tetrahydropterin. 7,8-Dihydroneopterin 3'-triphosphate + H2O <=> 6-Carboxy-5,6,7,8-tetrahydropterin + Acetaldehyde + Triphosphate (R09959, EC 4.1.2.50). Catalysed by 6-pyruvoyltetrahydropterin/6-carboxytetrahydropterin synthase: ABK1_2072.
(6) 6-Carboxy-5,6,7,8-tetrahydropterin <=> 7-Carboxy-7-carbaguanine. 6-Carboxy-5,6,7,8-tetrahydropterin <=> 7-Carboxy-7-carbaguanine + Ammonia (R10002, EC 4.3.99.3). Catalysed by 7-carboxy-7-deazaguanine synthase: ABK1_2869.
(7) 7-Carboxy-7-carbaguanine <=> 7-Cyano-7-carbaguanine. 2 ATP + Ammonia + 7-Carboxy-7-carbaguanine <=> 2 AMP + 2 Diphosphate + 7-Cyano-7-carbaguanine (R09978, EC 6.3.4.20). Catalysed by 7-cyano-7-deazaguanine synthase: ABK1_2870.
(8) 7-Cyano-7-carbaguanine <=> 7-Aminomethyl-7-carbaguanine. 7-Aminomethyl-7-carbaguanine + 2 NADP+ <=> 7-Cyano-7-carbaguanine + 2 NADPH + 2 H+ (R07605, EC 1.7.1.13). Catalysed by 7-cyano-7-deazaguanine reductase: ABK1_1174.

## Shikimate pathway, phosphoenolpyruvate + erythrose-4P => chorismate (module M00022, complete in this genome)
(1) Phosphoenolpyruvate + D-Erythrose 4-phosphate <=> 2-Dehydro-3-deoxy-D-arabino-heptonate 7-phosphate. Phosphoenolpyruvate + D-Erythrose 4-phosphate + H2O <=> 2-Dehydro-3-deoxy-D-arabino-heptonate 7-phosphate + Orthophosphate (R01826, EC 2.5.1.54). Catalysed by 3-deoxy-7-phosphoheptulonate synthase: ABK1_2150, ABK1_2485.
(2) 2-Dehydro-3-deoxy-D-arabino-heptonate 7-phosphate <=> 3-Dehydroquinate. 2-Dehydro-3-deoxy-D-arabino-heptonate 7-phosphate <=> 3-Dehydroquinate + Orthophosphate (R03083, EC 4.2.3.4). Catalysed by 3-dehydroquinate synthase: ABK1_3439.
(3) 3-Dehydroquinate <=> 3-Dehydroshikimate. 3-Dehydroquinate <=> 3-Dehydroshikimate + H2O (R03084, EC 4.2.1.10). Catalysed by 3-dehydroquinate dehydratase I: ABK1_2461; 3-dehydroquinate dehydratase II: ABK1_2599.
(4) 3-Dehydroshikimate <=> Shikimate. Shikimate + NADP+ <=> 3-Dehydroshikimate + NADPH + H+ (R02413, EC 1.1.1.25). Catalysed by shikimate dehydrogenase: ABK1_3358.
(5) Shikimate <=> Shikimate 3-phosphate. ATP + Shikimate <=> ADP + Shikimate 3-phosphate (R02412, EC 2.7.1.71). Catalysed by shikimate kinase: ABK1_3440.
(6) Shikimate 3-phosphate <=> 5-O-(1-Carboxyvinyl)-3-phosphoshikimate. Phosphoenolpyruvate + Shikimate 3-phosphate <=> Orthophosphate + 5-O-(1-Carboxyvinyl)-3-phosphoshikimate (R03460, EC 2.5.1.19). Catalysed by cyclohexadieny/prephenate dehydrogenase / 3-phosphoshikimate 1-carboxyvinyltransferase: ABK1_1213.
(7) 5-O-(1-Carboxyvinyl)-3-phosphoshikimate <=> Chorismate. 5-O-(1-Carboxyvinyl)-3-phosphoshikimate <=> Chorismate + Orthophosphate (R01714, EC 4.2.3.5). Catalysed by chorismate synthase: ABK1_2189.

## UDP-MurNAc biosynthesis, Fru-6P => UDP-MurNAc (module M00995, complete in this genome)
(1) D-Fructose 6-phosphate <=> D-Glucosamine 6-phosphate. L-Glutamine + D-Fructose 6-phosphate <=> L-Glutamate + D-Glucosamine 6-phosphate (R00768, EC 2.6.1.16). Catalysed by glutamine---fructose-6-phosphate transaminase (isomerizing): ABK1_3648.
(2) D-Glucosamine 6-phosphate <=> alpha-D-Glucosamine 1-phosphate. alpha-D-Glucosamine 1-phosphate <=> D-Glucosamine 6-phosphate (R02060, EC 5.4.2.10). Catalysed by phosphoglucosamine mutase: ABK1_3566.
(3) alpha-D-Glucosamine 1-phosphate <=> N-Acetyl-alpha-D-glucosamine 1-phosphate. Acetyl-CoA + alpha-D-Glucosamine 1-phosphate <=> CoA + N-Acetyl-alpha-D-glucosamine 1-phosphate (R05332, EC 2.3.1.157). Catalysed by bifunctional UDP-N-acetylglucosamine pyrophosphorylase / glucosamine-1-phosphate N-acetyltransferase: ABK1_3647.
(4) N-Acetyl-alpha-D-glucosamine 1-phosphate <=> UDP-N-acetyl-alpha-D-glucosamine. UTP + N-Acetyl-alpha-D-glucosamine 1-phosphate <=> Diphosphate + UDP-N-acetyl-alpha-D-glucosamine (R00416, EC 2.7.7.23). Catalysed by bifunctional UDP-N-acetylglucosamine pyrophosphorylase / glucosamine-1-phosphate N-acetyltransferase: ABK1_3647.
(5) UDP-N-acetyl-alpha-D-glucosamine <=> UDP-N-acetyl-3-(1-carboxyvinyl)-D-glucosamine. Phosphoenolpyruvate + UDP-N-acetyl-alpha-D-glucosamine <=> UDP-N-acetyl-3-(1-carboxyvinyl)-D-glucosamine + Orthophosphate (R00660, EC 2.5.1.7). Catalysed by UDP-N-acetylglucosamine 1-carboxyvinyltransferase: ABK1_0667.
(6) UDP-N-acetyl-3-(1-carboxyvinyl)-D-glucosamine <=> UDP-N-acetylmuramate. UDP-N-acetylmuramate + NAD+ <=> UDP-N-acetyl-3-(1-carboxyvinyl)-D-glucosamine + NADH + H+ (R03191, EC 1.3.1.98). Catalysed by UDP-N-acetylmuramate dehydrogenase: ABK1_1492. Alternatively: UDP-N-acetylmuramate + NADP+ <=> UDP-N-acetyl-3-(1-carboxyvinyl)-D-glucosamine + NADPH + H+ (R03192, EC 1.3.1.98). Catalysed by UDP-N-acetylmuramate dehydrogenase: ABK1_1492.
